A KEGG organism pathway
Organism: Arcobacter defluvii (Prokaryotes > Bacteria > Campylobacterota > Arcobacter) (part 1 of 6)
Projected from a reference pathway through KEGG orthologs, so not all of it need apply to this organism.

Reaction sequence 1
1) Acetyl-[acyl-carrier protein] + Malonyl-[acyl-carrier protein] <=> Acetoacetyl-[acp]. Acetyl-[acyl-carrier protein] + Malonyl-[acyl-carrier protein] <=> Acetoacetyl-[acp] + CO2 + Acyl-carrier protein (R04355, EC 2.3.1.179). Catalysed by 3-oxoacyl-[acyl-carrier-protein] synthase II: fabF (ADFLV_2664).
2) Acetoacetyl-[acp] <=> (3R)-3-Hydroxybutanoyl-[acyl-carrier protein]. (3R)-3-Hydroxybutanoyl-[acyl-carrier protein] + NADP+ <=> Acetoacetyl-[acp] + NADPH + H+ (R04533, EC 1.1.1.100). Catalysed by 3-oxoacyl-[acyl-carrier protein] reductase: fabG (ADFLV_2662), ADFLV_2820.
3) (3R)-3-Hydroxybutanoyl-[acyl-carrier protein] <=> But-2-enoyl-[acyl-carrier protein]. (3R)-3-Hydroxybutanoyl-[acyl-carrier protein] <=> But-2-enoyl-[acyl-carrier protein] + H2O (R04428, EC 4.2.1.59). Catalysed by 3-hydroxyacyl-[acyl-carrier-protein] dehydratase: fabZ (ADFLV_2877).
4) But-2-enoyl-[acyl-carrier protein] <=> Butyryl-[acp]. Butyryl-[acp] + NAD+ <=> But-2-enoyl-[acyl-carrier protein] + NADH + H+ (R04429, EC 1.3.1.9). Catalysed by enoyl-[acyl-carrier protein] reductase I: fabI (ADFLV_2731). Alternatively: Butyryl-[acp] + NADP+ <=> But-2-enoyl-[acyl-carrier protein] + NADPH + H+ (R04430, EC 1.3.1.10). Catalysed by enoyl-[acyl-carrier protein] reductase I: fabI.
5) Butyryl-[acp] + Malonyl-[acyl-carrier protein] <=> 3-Oxohexanoyl-[acp]. Butyryl-[acp] + Malonyl-[acyl-carrier protein] <=> 3-Oxohexanoyl-[acp] + CO2 + Acyl-carrier protein (R04952, EC 2.3.1.179). Catalysed by 3-oxoacyl-[acyl-carrier-protein] synthase II: fabF.
6) 3-Oxohexanoyl-[acp] <=> (3R)-3-Hydroxyhexanoyl-[acyl-carrier protein]. (3R)-3-Hydroxyhexanoyl-[acyl-carrier protein] + NADP+ <=> 3-Oxohexanoyl-[acp] + NADPH + H+ (R04953, EC 1.1.1.100). Catalysed by 3-oxoacyl-[acyl-carrier protein] reductase: fabG, ADFLV_2820.
7) (3R)-3-Hydroxyhexanoyl-[acyl-carrier protein] <=> trans-Hex-2-enoyl-[acp]. (3R)-3-Hydroxyhexanoyl-[acyl-carrier protein] <=> trans-Hex-2-enoyl-[acp] + H2O (R04954, EC 4.2.1.59). Catalysed by 3-hydroxyacyl-[acyl-carrier-protein] dehydratase: fabZ.
8) trans-Hex-2-enoyl-[acp] <=> Hexanoyl-[acp]. Hexanoyl-[acp] + NAD+ <=> trans-Hex-2-enoyl-[acp] + NADH + H+ (R04955, EC 1.3.1.9). Catalysed by enoyl-[acyl-carrier protein] reductase I: fabI. Alternatively: Hexanoyl-[acp] + NADP+ <=> trans-Hex-2-enoyl-[acp] + NADPH + H+ (R04956, EC 1.3.1.10). Catalysed by enoyl-[acyl-carrier protein] reductase I: fabI.
9) Hexanoyl-[acp] + Malonyl-[acyl-carrier protein] <=> 3-Oxooctanoyl-[acp]. Hexanoyl-[acp] + Malonyl-[acyl-carrier protein] <=> 3-Oxooctanoyl-[acp] + CO2 + Acyl-carrier protein (R04957, EC 2.3.1.179). Catalysed by 3-oxoacyl-[acyl-carrier-protein] synthase II: fabF.
10) 3-Oxooctanoyl-[acp] <=> (3R)-3-Hydroxyoctanoyl-[acyl-carrier protein]. (3R)-3-Hydroxyoctanoyl-[acyl-carrier protein] + NADP+ <=> 3-Oxooctanoyl-[acp] + NADPH + H+ (R04536, EC 1.1.1.100). Catalysed by 3-oxoacyl-[acyl-carrier protein] reductase: fabG, ADFLV_2820.
11) (3R)-3-Hydroxyoctanoyl-[acyl-carrier protein] <=> trans-Oct-2-enoyl-[acp]. (3R)-3-Hydroxyoctanoyl-[acyl-carrier protein] <=> trans-Oct-2-enoyl-[acp] + H2O (R04537, EC 4.2.1.59). Catalysed by 3-hydroxyacyl-[acyl-carrier-protein] dehydratase: fabZ.
12) trans-Oct-2-enoyl-[acp] <=> Octanoyl-[acp]. Octanoyl-[acp] + NAD+ <=> trans-Oct-2-enoyl-[acp] + NADH + H+ (R04958, EC 1.3.1.9). Catalysed by enoyl-[acyl-carrier protein] reductase I: fabI. Alternatively: Octanoyl-[acp] + NADP+ <=> trans-Oct-2-enoyl-[acp] + NADPH + H+ (R04959, EC 1.3.1.10). Catalysed by enoyl-[acyl-carrier protein] reductase I: fabI.
13) Octanoyl-[acp] + Malonyl-[acyl-carrier protein] <=> 3-Oxodecanoyl-[acp]. Octanoyl-[acp] + Malonyl-[acyl-carrier protein] <=> 3-Oxodecanoyl-[acp] + CO2 + Acyl-carrier protein (R04960, EC 2.3.1.179). Catalysed by 3-oxoacyl-[acyl-carrier-protein] synthase II: fabF.
14) 3-Oxodecanoyl-[acp] <=> (3R)-3-Hydroxydecanoyl-[acyl-carrier protein]. (3R)-3-Hydroxydecanoyl-[acyl-carrier protein] + NADP+ <=> 3-Oxodecanoyl-[acp] + NADPH (R04534, EC 1.1.1.100). Catalysed by 3-oxoacyl-[acyl-carrier protein] reductase: fabG, ADFLV_2820.
15) (3R)-3-Hydroxydecanoyl-[acyl-carrier protein] <=> trans-Dec-2-enoyl-[acp]. (3R)-3-Hydroxydecanoyl-[acyl-carrier protein] <=> trans-Dec-2-enoyl-[acp] + H2O (R04535, EC 4.2.1.59). Catalysed by 3-hydroxyacyl-[acyl-carrier-protein] dehydratase: fabZ.
16) trans-Dec-2-enoyl-[acp] <=> Decanoyl-[acp]. Decanoyl-[acp] + NAD+ <=> trans-Dec-2-enoyl-[acp] + NADH + H+ (R04961, EC 1.3.1.9). Catalysed by enoyl-[acyl-carrier protein] reductase I: fabI. Alternatively: Decanoyl-[acp] + NADP+ <=> trans-Dec-2-enoyl-[acp] + NADPH + H+ (R04962, EC 1.3.1.10). Catalysed by enoyl-[acyl-carrier protein] reductase I: fabI.
17) Decanoyl-[acp] + Malonyl-[acyl-carrier protein] <=> 3-Oxododecanoyl-[acp]. Decanoyl-[acp] + Malonyl-[acyl-carrier protein] <=> 3-Oxododecanoyl-[acp] + CO2 + Acyl-carrier protein (R04963, EC 2.3.1.179). Catalysed by 3-oxoacyl-[acyl-carrier-protein] synthase II: fabF.
18) 3-Oxododecanoyl-[acp] <=> (3R)-3-Hydroxydodecanoyl-[acyl-carrier protein]. (3R)-3-Hydroxydodecanoyl-[acyl-carrier protein] + NADP+ <=> 3-Oxododecanoyl-[acp] + NADPH + H+ (R04964, EC 1.1.1.100). Catalysed by 3-oxoacyl-[acyl-carrier protein] reductase: fabG, ADFLV_2820.
19) (3R)-3-Hydroxydodecanoyl-[acyl-carrier protein] <=> trans-Dodec-2-enoyl-[acp]. (3R)-3-Hydroxydodecanoyl-[acyl-carrier protein] <=> trans-Dodec-2-enoyl-[acp] + H2O (R04965, EC 4.2.1.59). Catalysed by 3-hydroxyacyl-[acyl-carrier-protein] dehydratase: fabZ.
20) trans-Dodec-2-enoyl-[acp] <=> Dodecanoyl-[acyl-carrier protein]. Dodecanoyl-[acyl-carrier protein] + NAD+ <=> trans-Dodec-2-enoyl-[acp] + NADH + H+ (R04724, EC 1.3.1.9). Catalysed by enoyl-[acyl-carrier protein] reductase I: fabI. Alternatively: Dodecanoyl-[acyl-carrier protein] + NADP+ <=> trans-Dodec-2-enoyl-[acp] + NADPH + H+ (R04725, EC 1.3.1.10). Catalysed by enoyl-[acyl-carrier protein] reductase I: fabI.
21) Dodecanoyl-[acyl-carrier protein] + Malonyl-[acyl-carrier protein] <=> 3-Oxotetradecanoyl-[acp]. Dodecanoyl-[acyl-carrier protein] + Malonyl-[acyl-carrier protein] <=> 3-Oxotetradecanoyl-[acp] + CO2 + Acyl-carrier protein (R04726, EC 2.3.1.179). Catalysed by 3-oxoacyl-[acyl-carrier-protein] synthase II: fabF.
22) 3-Oxotetradecanoyl-[acp] <=> (3R)-3-Hydroxytetradecanoyl-[acyl-carrier protein]. (3R)-3-Hydroxytetradecanoyl-[acyl-carrier protein] + NADP+ <=> 3-Oxotetradecanoyl-[acp] + NADPH + H+ (R04566, EC 1.1.1.100). Catalysed by 3-oxoacyl-[acyl-carrier protein] reductase: fabG, ADFLV_2820.
23) (3R)-3-Hydroxytetradecanoyl-[acyl-carrier protein] <=> trans-Tetradec-2-enoyl-[acp]. (3R)-3-Hydroxytetradecanoyl-[acyl-carrier protein] <=> trans-Tetradec-2-enoyl-[acp] + H2O (R04568, EC 4.2.1.59). Catalysed by 3-hydroxyacyl-[acyl-carrier-protein] dehydratase: fabZ.
24) trans-Tetradec-2-enoyl-[acp] <=> Tetradecanoyl-[acp]. Tetradecanoyl-[acp] + NAD+ <=> trans-Tetradec-2-enoyl-[acp] + NADH + H+ (R04966, EC 1.3.1.9). Catalysed by enoyl-[acyl-carrier protein] reductase I: fabI. Alternatively: Tetradecanoyl-[acp] + NADP+ <=> trans-Tetradec-2-enoyl-[acp] + NADPH + H+ (R04967, EC 1.3.1.10). Catalysed by enoyl-[acyl-carrier protein] reductase I: fabI.
25) Tetradecanoyl-[acp] + Malonyl-[acyl-carrier protein] <=> 3-Oxohexadecanoyl-[acp]. Tetradecanoyl-[acp] + Malonyl-[acyl-carrier protein] <=> 3-Oxohexadecanoyl-[acp] + CO2 + Acyl-carrier protein (R04968, EC 2.3.1.179). Catalysed by 3-oxoacyl-[acyl-carrier-protein] synthase II: fabF.
26) 3-Oxohexadecanoyl-[acp] <=> (3R)-3-Hydroxypalmitoyl-[acyl-carrier protein]. (3R)-3-Hydroxypalmitoyl-[acyl-carrier protein] + NADP+ <=> 3-Oxohexadecanoyl-[acp] + NADPH + H+ (R04543, EC 1.1.1.100). Catalysed by 3-oxoacyl-[acyl-carrier protein] reductase: fabG, ADFLV_2820.
27) (3R)-3-Hydroxypalmitoyl-[acyl-carrier protein] <=> trans-Hexadec-2-enoyl-[acp]. (3R)-3-Hydroxypalmitoyl-[acyl-carrier protein] <=> trans-Hexadec-2-enoyl-[acp] + H2O (R04544, EC 4.2.1.59). Catalysed by 3-hydroxyacyl-[acyl-carrier-protein] dehydratase: fabZ.
28) trans-Hexadec-2-enoyl-[acp] <=> Hexadecanoyl-[acp]. Hexadecanoyl-[acp] + NAD+ <=> trans-Hexadec-2-enoyl-[acp] + NADH + H+ (R04969, EC 1.3.1.9). Catalysed by enoyl-[acyl-carrier protein] reductase I: fabI. Alternatively: Hexadecanoyl-[acp] + NADP+ <=> trans-Hexadec-2-enoyl-[acp] + NADPH + H+ (R04970, EC 1.3.1.10). Catalysed by enoyl-[acyl-carrier protein] reductase I: fabI.

Reaction sequence 2 (genes listed for only part of it)
1) Palmitoyl-CoA <=> trans-Hexadec-2-enoyl-CoA. Palmitoyl-CoA + FAD <=> trans-Hexadec-2-enoyl-CoA + FADH2 (R01279, EC 1.3.99.-). Catalysed by acyl-CoA dehydrogenase: fadE (ADFLV_1961).
2) trans-Hexadec-2-enoyl-CoA <=> (S)-3-Hydroxyhexadecanoyl-CoA. (S)-3-Hydroxyhexadecanoyl-CoA <=> trans-Hexadec-2-enoyl-CoA + H2O (R04738, EC 4.2.1.17). Catalysed by 3-hydroxyacyl-CoA dehydrogenase / enoyl-CoA hydratase / 3-hydroxybutyryl-CoA epimerase: fadJ (ADFLV_1960).
3) (S)-3-Hydroxyhexadecanoyl-CoA <=> 3-Oxopalmitoyl-CoA. (S)-3-Hydroxyhexadecanoyl-CoA + NAD+ <=> 3-Oxopalmitoyl-CoA + NADH + H+ (R04737, EC 1.1.1.35). Catalysed by 3-hydroxyacyl-CoA dehydrogenase / enoyl-CoA hydratase / 3-hydroxybutyryl-CoA epimerase: fadJ.
4) 3-Oxopalmitoyl-CoA <=> Tetradecanoyl-CoA + Acetyl-CoA. Tetradecanoyl-CoA + Acetyl-CoA <=> CoA + 3-Oxopalmitoyl-CoA (R03991, EC 2.3.1.16). Catalysed by acetyl-CoA acyltransferase: fadI (ADFLV_1959).
5) Tetradecanoyl-CoA <=> trans-Tetradec-2-enoyl-CoA. Tetradecanoyl-CoA + FAD <=> trans-Tetradec-2-enoyl-CoA + FADH2 (R03990, EC 1.3.99.-). Catalysed by acyl-CoA dehydrogenase: fadE.
6) trans-Tetradec-2-enoyl-CoA <=> (S)-3-Hydroxytetradecanoyl-CoA. (S)-3-Hydroxytetradecanoyl-CoA <=> trans-Tetradec-2-enoyl-CoA + H2O (R04740, EC 4.2.1.17). Catalysed by 3-hydroxyacyl-CoA dehydrogenase / enoyl-CoA hydratase / 3-hydroxybutyryl-CoA epimerase: fadJ.
7) (S)-3-Hydroxytetradecanoyl-CoA <=> 3-Oxotetradecanoyl-CoA. (S)-3-Hydroxytetradecanoyl-CoA + NAD+ <=> 3-Oxotetradecanoyl-CoA + NADH (R04739, EC 1.1.1.35). Catalysed by 3-hydroxyacyl-CoA dehydrogenase / enoyl-CoA hydratase / 3-hydroxybutyryl-CoA epimerase: fadJ.
8) 3-Oxotetradecanoyl-CoA <=> Lauroyl-CoA + Acetyl-CoA. Lauroyl-CoA + Acetyl-CoA <=> CoA + 3-Oxotetradecanoyl-CoA (R03858, EC 2.3.1.16). Catalysed by acetyl-CoA acyltransferase: fadI.
9) Lauroyl-CoA <=> 2-trans-Dodecenoyl-CoA. Lauroyl-CoA + FAD <=> 2-trans-Dodecenoyl-CoA + FADH2 (R03857, EC 1.3.99.-). Catalysed by acyl-CoA dehydrogenase: fadE.
10) 2-trans-Dodecenoyl-CoA <=> (S)-3-Hydroxydodecanoyl-CoA. (S)-3-Hydroxydodecanoyl-CoA <=> 2-trans-Dodecenoyl-CoA + H2O (R04170, EC 4.2.1.17). Catalysed by 3-hydroxyacyl-CoA dehydrogenase / enoyl-CoA hydratase / 3-hydroxybutyryl-CoA epimerase: fadJ.
11) (S)-3-Hydroxydodecanoyl-CoA <=> 3-Oxododecanoyl-CoA. (S)-3-Hydroxydodecanoyl-CoA + NAD+ <=> 3-Oxododecanoyl-CoA + NADH + H+ (R04741, EC 1.1.1.35). Catalysed by 3-hydroxyacyl-CoA dehydrogenase / enoyl-CoA hydratase / 3-hydroxybutyryl-CoA epimerase: fadJ.
12) 3-Oxododecanoyl-CoA <=> Decanoyl-CoA + Acetyl-CoA. Decanoyl-CoA + Acetyl-CoA <=> CoA + 3-Oxododecanoyl-CoA (R04742, EC 2.3.1.16). Catalysed by acetyl-CoA acyltransferase: fadI.
13) Decanoyl-CoA <=> trans-Dec-2-enoyl-CoA. Decanoyl-CoA + FAD <=> trans-Dec-2-enoyl-CoA + FADH2 (R04754, EC 1.3.99.-). Catalysed by acyl-CoA dehydrogenase: fadE.
14) trans-Dec-2-enoyl-CoA <=> (S)-Hydroxydecanoyl-CoA. (S)-Hydroxydecanoyl-CoA <=> trans-Dec-2-enoyl-CoA + H2O (R04744, EC 4.2.1.17). Catalysed by 3-hydroxyacyl-CoA dehydrogenase / enoyl-CoA hydratase / 3-hydroxybutyryl-CoA epimerase: fadJ.
15) (S)-Hydroxydecanoyl-CoA <=> 3-Oxodecanoyl-CoA. Reaction R04743. No gene is listed for this step.
16) 3-Oxodecanoyl-CoA <=> Octanoyl-CoA + Acetyl-CoA. Octanoyl-CoA + Acetyl-CoA <=> CoA + 3-Oxodecanoyl-CoA (R03778, EC 2.3.1.16). Catalysed by acetyl-CoA acyltransferase: fadI.
17) Octanoyl-CoA <=> trans-Oct-2-enoyl-CoA. Octanoyl-CoA + FAD <=> trans-Oct-2-enoyl-CoA + FADH2 (R03777, EC 1.3.99.-). Catalysed by acyl-CoA dehydrogenase: fadE.
18) trans-Oct-2-enoyl-CoA <=> (S)-3-Hydroxyoctanoyl-CoA. (S)-3-Hydroxyoctanoyl-CoA <=> trans-Oct-2-enoyl-CoA + H2O (R04746, EC 4.2.1.17). Catalysed by 3-hydroxyacyl-CoA dehydrogenase / enoyl-CoA hydratase / 3-hydroxybutyryl-CoA epimerase: fadJ.
19) (S)-3-Hydroxyoctanoyl-CoA <=> 3-Oxooctanoyl-CoA. (S)-3-Hydroxyoctanoyl-CoA + NAD+ <=> 3-Oxooctanoyl-CoA + NADH + H+ (R04745, EC 1.1.1.35). Catalysed by 3-hydroxyacyl-CoA dehydrogenase / enoyl-CoA hydratase / 3-hydroxybutyryl-CoA epimerase: fadJ.
20) 3-Oxooctanoyl-CoA <=> Hexanoyl-CoA + Acetyl-CoA. Hexanoyl-CoA + Acetyl-CoA <=> CoA + 3-Oxooctanoyl-CoA (R04747, EC 2.3.1.16). Catalysed by acetyl-CoA acyltransferase: fadI.
21) Hexanoyl-CoA <=> trans-Hex-2-enoyl-CoA. Hexanoyl-CoA + FAD <=> trans-Hex-2-enoyl-CoA + FADH2 (R04751, EC 1.3.99.-). Catalysed by acyl-CoA dehydrogenase: fadE.
22) trans-Hex-2-enoyl-CoA <=> (S)-Hydroxyhexanoyl-CoA. (S)-Hydroxyhexanoyl-CoA <=> trans-Hex-2-enoyl-CoA + H2O (R04749, EC 4.2.1.17). Catalysed by 3-hydroxyacyl-CoA dehydrogenase / enoyl-CoA hydratase / 3-hydroxybutyryl-CoA epimerase: fadJ.
23) (S)-Hydroxyhexanoyl-CoA <=> 3-Oxohexanoyl-CoA. (S)-Hydroxyhexanoyl-CoA + NAD+ <=> 3-Oxohexanoyl-CoA + NADH + H+ (R04748, EC 1.1.1.35). Catalysed by 3-hydroxyacyl-CoA dehydrogenase / enoyl-CoA hydratase / 3-hydroxybutyryl-CoA epimerase: fadJ.
24) 3-Oxohexanoyl-CoA <=> Butanoyl-CoA + Acetyl-CoA. Acetyl-CoA + Butanoyl-CoA <=> CoA + 3-Oxohexanoyl-CoA (R01177, EC 2.3.1.16, 2.3.1.9). Catalysed by acetyl-CoA C-acetyltransferase: fadI.
25) Butanoyl-CoA <=> Crotonoyl-CoA. Butanoyl-CoA + FAD <=> FADH2 + Crotonoyl-CoA (R01175, EC 1.3.99.-). Catalysed by acyl-CoA dehydrogenase: fadE.
26) Crotonoyl-CoA <=> (S)-3-Hydroxybutanoyl-CoA. (S)-3-Hydroxybutanoyl-CoA <=> Crotonoyl-CoA + H2O (R03026, EC 4.2.1.17). Catalysed by 3-hydroxyacyl-CoA dehydrogenase / enoyl-CoA hydratase / 3-hydroxybutyryl-CoA epimerase: fadJ.
27) (S)-3-Hydroxybutanoyl-CoA <=> Acetoacetyl-CoA. (S)-3-Hydroxybutanoyl-CoA + NAD+ <=> Acetoacetyl-CoA + NADH + H+ (R01975, EC 1.1.1.35). Catalysed by 3-hydroxyacyl-CoA dehydrogenase / enoyl-CoA hydratase / 3-hydroxybutyryl-CoA epimerase: fadJ.
28) Acetoacetyl-CoA <=> Acetyl-CoA. 2 Acetyl-CoA <=> CoA + Acetoacetyl-CoA (R00238, EC 2.3.1.16, 2.3.1.9). Catalysed by acetyl-CoA C-acetyltransferase: fadI.

Reaction sequence 3
1) Catechol <=> 2-Hydroxymuconate semialdehyde. Catechol + Oxygen <=> 2-Hydroxymuconate semialdehyde (R00816, EC 1.13.11.2). Catalysed by catechol 2,3-dioxygenase: dmpB (ADFLV_2556).
2) 2-Hydroxymuconate semialdehyde <=> 2-Hydroxymuconate. 2-Hydroxymuconate semialdehyde + NAD+ + H2O <=> 2-Hydroxymuconate + NADH + H+ (R02762, EC 1.2.1.85). Catalysed by aminomuconate-semialdehyde/2-hydroxymuconate-6-semialdehyde dehydrogenase: dmpC (ADFLV_2554).
3) 2-Hydroxymuconate <=> gamma-Oxalocrotonate (R03966, EC 5.3.2.6). Catalysed by 4-oxalocrotonate tautomerase: ADFLV_1037, dmpI (ADFLV_2549).
4) gamma-Oxalocrotonate <=> 2-Hydroxy-2,4-pentadienoate. gamma-Oxalocrotonate <=> 2-Hydroxy-2,4-pentadienoate + CO2 (R02602, EC 4.1.1.77). Catalysed by 2-oxo-3-hexenedioate decarboxylase: dmpH (ADFLV_2550).
* Alternative to steps 2-4: 2-Hydroxymuconate semialdehyde <=> 2-Hydroxy-2,4-pentadienoate. 2-Hydroxy-2,4-pentadienoate + Formate <=> 2-Hydroxymuconate semialdehyde + H2O (R02604, EC 3.7.1.9). Catalysed by 2-hydroxymuconate-semialdehyde hydrolase: bphD (ADFLV_2548).
5) 2-Hydroxy-2,4-pentadienoate <=> 4-Hydroxy-2-oxopentanoate. 2-Hydroxy-2,4-pentadienoate + H2O <=> 4-Hydroxy-2-oxopentanoate (R02601, EC 4.2.1.80). Catalysed by 2-oxopent-4-enoate/cis-2-oxohex-4-enoate hydratase: dmpE (ADFLV_2553).
6) 4-Hydroxy-2-oxopentanoate <=> Pyruvate + Acetaldehyde. Acetaldehyde + Pyruvate <=> 4-Hydroxy-2-oxopentanoate (R00750, EC 4.1.3.39). Catalysed by 4-hydroxy 2-oxovalerate aldolase: ADFLV_2031; 4-hydroxy-2-oxovalerate/4-hydroxy-2-oxohexanoate aldolase: dmpG (ADFLV_2551).
7) Acetaldehyde <=> Acetyl-CoA. Acetaldehyde + CoA + NAD+ <=> Acetyl-CoA + NADH + H+ (R00228, EC 1.2.1.10). Catalysed by acetaldehyde/propanal dehydrogenase: dmpF (ADFLV_2552).
8) New starting compound: 4-Methylcatechol <=> 2-Hydroxy-5-methyl-cis,cis-muconic semialdehyde. 4-Methylcatechol + Oxygen <=> 2-Hydroxy-5-methyl-cis,cis-muconic semialdehyde (R05295, EC 1.13.11.2). Catalysed by catechol 2,3-dioxygenase: dmpB.
9) 2-Hydroxy-5-methyl-cis,cis-muconic semialdehyde <=> 2-Hydroxy-5-methyl-cis,cis-muconate. 2-Hydroxy-5-methyl-cis,cis-muconic semialdehyde + NAD+ + H2O <=> 2-Hydroxy-5-methyl-cis,cis-muconate + NADH + H+ (R05353, EC 1.2.1.85). Catalysed by aminomuconate-semialdehyde/2-hydroxymuconate-6-semialdehyde dehydrogenase: dmpC.
10) 2-Hydroxy-5-methyl-cis,cis-muconate <=> 2-Oxo-5-methyl-cis-muconate (R05389, EC 5.3.2.6). Catalysed by 4-oxalocrotonate tautomerase: ADFLV_1037, dmpI.
11) 2-Oxo-5-methyl-cis-muconate <=> 2-Hydroxy-cis-hex-2,4-dienoate. 2-Oxo-5-methyl-cis-muconate <=> 2-Hydroxy-cis-hex-2,4-dienoate + CO2 (R05374, EC 4.1.1.77). Catalysed by 2-oxo-3-hexenedioate decarboxylase: dmpH.
* Alternative to steps 9-11: 2-Hydroxy-5-methyl-cis,cis-muconic semialdehyde <=> 2-Hydroxy-cis-hex-2,4-dienoate. 2-Hydroxy-5-methyl-cis,cis-muconic semialdehyde + H2O <=> Formate + 2-Hydroxy-cis-hex-2,4-dienoate (R05865, EC 3.7.1.9). Catalysed by 2-hydroxymuconate-semialdehyde hydrolase: bphD.
12) 2-Hydroxy-cis-hex-2,4-dienoate <=> 4-Hydroxy-2-oxohexanoic acid. 2-Hydroxy-cis-hex-2,4-dienoate + H2O <=> 4-Hydroxy-2-oxohexanoic acid (R05864, EC 4.2.1.132). Catalysed by 2-oxopent-4-enoate/cis-2-oxohex-4-enoate hydratase: dmpE.
13) 4-Hydroxy-2-oxohexanoic acid <=> Pyruvate + Propanal. Propanal + Pyruvate <=> 4-Hydroxy-2-oxohexanoic acid (R05298, EC 4.1.3.43). Catalysed by 4-hydroxy-2-oxovalerate/4-hydroxy-2-oxohexanoate aldolase: dmpG.
14) Propanal <=> Propanoyl-CoA. Propanal + NAD+ + CoA <=> Propanoyl-CoA + NADH + H+ (R09097, EC 1.2.1.87). Catalysed by acetaldehyde/propanal dehydrogenase: dmpF.

Reaction sequence 4
1) Pyruvate <=> (S)-2-Acetolactate. (S)-2-Acetolactate + CO2 <=> 2 Pyruvate (R00226, EC 2.2.1.6). Catalysed by acetolactate synthase I/II/III large subunit: ilvI (ADFLV_1540), als (ADFLV_2925); acetolactate synthase I/III small subunit: ilvH (ADFLV_1541).
2) (S)-2-Acetolactate <=> 3-Hydroxy-3-methyl-2-oxobutanoic acid (R05071, EC 1.1.1.86). Catalysed by ketol-acid reductoisomerase: ilvC (ADFLV_0386).
3) 3-Hydroxy-3-methyl-2-oxobutanoic acid => (R)-2,3-Dihydroxy-3-methylbutanoate. (R)-2,3-Dihydroxy-3-methylbutanoate + NADP+ <=> 3-Hydroxy-3-methyl-2-oxobutanoic acid + NADPH + H+ (R04440, EC 1.1.1.86). Catalysed by ketol-acid reductoisomerase: ilvC.
* Alternative to steps 2-3: (S)-2-Acetolactate => (R)-2,3-Dihydroxy-3-methylbutanoate. (R)-2,3-Dihydroxy-3-methylbutanoate + NADP+ <=> (S)-2-Acetolactate + NADPH + H+ (R04439, EC 1.1.1.86). Catalysed by ketol-acid reductoisomerase: ilvC.
4) (R)-2,3-Dihydroxy-3-methylbutanoate <=> 3-Methyl-2-oxobutanoic acid. (R)-2,3-Dihydroxy-3-methylbutanoate <=> 3-Methyl-2-oxobutanoic acid + H2O (R04441, EC 4.2.1.9). Catalysed by dihydroxy-acid dehydratase: ilvD (ADFLV_2767).
5) 3-Methyl-2-oxobutanoic acid <=> L-Valine. L-Valine + 2-Oxoglutarate <=> 3-Methyl-2-oxobutanoic acid + L-Glutamate (R01214, EC 2.6.1.42). Catalysed by branched-chain amino acid aminotransferase: ilvE (ADFLV_0210).
6) New starting compound: 2-Oxobutanoate <=> (S)-2-Aceto-2-hydroxybutanoate. Pyruvate + 2-Oxobutanoate <=> (S)-2-Aceto-2-hydroxybutanoate + CO2 (R08648, EC 2.2.1.6). Catalysed by acetolactate synthase I/II/III large subunit: ilvI, als; acetolactate synthase I/III small subunit: ilvH.
7) (S)-2-Aceto-2-hydroxybutanoate <=> (R)-3-Hydroxy-3-methyl-2-oxopentanoate (R05069, EC 1.1.1.86). Catalysed by ketol-acid reductoisomerase: ilvC.
8) (R)-3-Hydroxy-3-methyl-2-oxopentanoate => (R)-2,3-Dihydroxy-3-methylpentanoate. (R)-2,3-Dihydroxy-3-methylpentanoate + NADP+ <=> (R)-3-Hydroxy-3-methyl-2-oxopentanoate + NADPH + H+ (R05068, EC 1.1.1.86). Catalysed by ketol-acid reductoisomerase: ilvC.
9) (R)-2,3-Dihydroxy-3-methylpentanoate <=> (S)-3-Methyl-2-oxopentanoic acid. (R)-2,3-Dihydroxy-3-methylpentanoate <=> (S)-3-Methyl-2-oxopentanoic acid + H2O (R05070, EC 4.2.1.9). Catalysed by dihydroxy-acid dehydratase: ilvD.
10) (S)-3-Methyl-2-oxopentanoic acid <=> L-Isoleucine. L-Isoleucine + 2-Oxoglutarate <=> (S)-3-Methyl-2-oxopentanoic acid + L-Glutamate (R02199, EC 2.6.1.42). Catalysed by branched-chain amino acid aminotransferase: ilvE.

Reaction sequence 5
1) L-Glutamate <=> L-Glutamyl-tRNA(Glu). tRNA(Glu) + L-Glutamate + ATP <=> L-Glutamyl-tRNA(Glu) + Diphosphate + AMP (R05578, EC 6.1.1.17). Catalysed by glutamyl-tRNA synthetase: gltX2 (ADFLV_0145), gltX1 (ADFLV_1575).
2) L-Glutamyl-tRNA(Glu) <=> (S)-4-Amino-5-oxopentanoate. L-Glutamyl-tRNA(Glu) + NADPH + H+ <=> (S)-4-Amino-5-oxopentanoate + tRNA(Glu) + NADP+ (R04109, EC 1.2.1.70). Catalysed by glutamyl-tRNA reductase: hemA (ADFLV_0528).
3) (S)-4-Amino-5-oxopentanoate <=> 5-Aminolevulinate. 5-Aminolevulinate <=> (S)-4-Amino-5-oxopentanoate (R02272, EC 5.4.3.8). Catalysed by glutamate-1-semialdehyde 2,1-aminomutase: hemL (ADFLV_1877).
4) 5-Aminolevulinate <=> Porphobilinogen. 2 5-Aminolevulinate <=> Porphobilinogen + 2 H2O (R00036, EC 4.2.1.24). Catalysed by porphobilinogen synthase: hemB (ADFLV_1621).
5) Porphobilinogen <=> Hydroxymethylbilane. 4 Porphobilinogen + H2O <=> Hydroxymethylbilane + 4 Ammonia (R00084, EC 2.5.1.61). Catalysed by hydroxymethylbilane synthase: hemC (ADFLV_0431).
6) Hydroxymethylbilane <=> Uroporphyrinogen III. Hydroxymethylbilane <=> Uroporphyrinogen III + H2O (R03165, EC 4.2.1.75). Catalysed by uroporphyrinogen-III synthase: hemD (ADFLV_1547).
7) Uroporphyrinogen III <=> Coproporphyrinogen III. Uroporphyrinogen III <=> Coproporphyrinogen III + 4 CO2 (R03197, EC 4.1.1.37). Catalysed by uroporphyrinogen decarboxylase: hemE (ADFLV_2364).
8) Coproporphyrinogen III <=> Protoporphyrinogen IX. Coproporphyrinogen III + Oxygen <=> Protoporphyrinogen IX + 2 CO2 + 2 H2O (R03220, EC 1.3.3.3). Catalysed by coproporphyrinogen III oxidase: hemF (ADFLV_1225). Alternatively: Coproporphyrinogen III + 2 S-Adenosyl-L-methionine <=> Protoporphyrinogen IX + 2 CO2 + 2 L-Methionine + 2 5'-Deoxyadenosine (R06895, EC 1.3.98.3). Catalysed by oxygen-independent coproporphyrinogen III oxidase: hemN2 (ADFLV_1628).
9) Protoporphyrinogen IX <=> Protoporphyrin. Protoporphyrinogen IX + 3 Acceptor <=> Protoporphyrin + 3 Reduced acceptor (R12605, EC 1.3.99.-). Catalysed by protoporphyrinogen IX oxidase: ADFLV_0135.
10) Protoporphyrin <=> Heme. Protoporphyrin + Fe2+ <=> Heme + 2 H+ (R00310, EC 4.98.1.1). Catalysed by protoporphyrin/coproporphyrin ferrochelatase: hemH1 (ADFLV_0683), hemH2 (ADFLV_1780).

Reaction sequence 6
1) 5-Phospho-alpha-D-ribose 1-diphosphate <=> 1-(5-Phospho-D-ribosyl)-ATP. 1-(5-Phospho-D-ribosyl)-ATP + Diphosphate <=> ATP + 5-Phospho-alpha-D-ribose 1-diphosphate (R01071, EC 2.4.2.17). Catalysed by ATP phosphoribosyltransferase: hisG(S) (ADFLV_0482).
2) 1-(5-Phospho-D-ribosyl)-ATP <=> Phosphoribosyl-AMP. 1-(5-Phospho-D-ribosyl)-ATP + H2O <=> Phosphoribosyl-AMP + Diphosphate (R04035, EC 3.6.1.31). Catalysed by phosphoribosyl-AMP cyclohydrolase / phosphoribosyl-ATP pyrophosphohydrolase: hisIE (ADFLV_0207).
3) Phosphoribosyl-AMP <=> 5-(5-Phospho-D-ribosylaminoformimino)-1-(5-phosphoribosyl)-imidazole-4-carboxamide. Phosphoribosyl-AMP + H2O <=> 5-(5-Phospho-D-ribosylaminoformimino)-1-(5-phosphoribosyl)-imidazole-4-carboxamide (R04037, EC 3.5.4.19). Catalysed by phosphoribosyl-AMP cyclohydrolase / phosphoribosyl-ATP pyrophosphohydrolase: hisIE.
4) 5-(5-Phospho-D-ribosylaminoformimino)-1-(5-phosphoribosyl)-imidazole-4-carboxamide <=> N-(5'-Phospho-D-1'-ribulosylformimino)-5-amino-1-(5''-phospho-D-ribosyl)-4-imidazolecarboxamide (R04640, EC 5.3.1.16). Catalysed by phosphoribosylformimino-5-aminoimidazole carboxamide ribotide isomerase: hisA (ADFLV_0622).
5) N-(5'-Phospho-D-1'-ribulosylformimino)-5-amino-1-(5''-phospho-D-ribosyl)-4-imidazolecarboxamide <=> D-erythro-1-(Imidazol-4-yl)glycerol 3-phosphate. N-(5'-Phospho-D-1'-ribulosylformimino)-5-amino-1-(5''-phospho-D-ribosyl)-4-imidazolecarboxamide + L-Glutamine <=> D-erythro-1-(Imidazol-4-yl)glycerol 3-phosphate + 1-(5'-Phosphoribosyl)-5-amino-4-imidazolecarboxamide + L-Glutamate (R04558, EC 4.3.2.10). Catalysed by imidazole glycerol-phosphate synthase subunit HisF: hisF (ADFLV_0141); imidazole glycerol-phosphate synthase subunit HisH: hisH (ADFLV_0624).
6) D-erythro-1-(Imidazol-4-yl)glycerol 3-phosphate <=> 3-(Imidazol-4-yl)-2-oxopropyl phosphate. D-erythro-1-(Imidazol-4-yl)glycerol 3-phosphate <=> 3-(Imidazol-4-yl)-2-oxopropyl phosphate + H2O (R03457, EC 4.2.1.19). Catalysed by imidazoleglycerol-phosphate dehydratase: hisB (ADFLV_1191).
7) 3-(Imidazol-4-yl)-2-oxopropyl phosphate <=> L-Histidinol phosphate. L-Histidinol phosphate + 2-Oxoglutarate <=> 3-(Imidazol-4-yl)-2-oxopropyl phosphate + L-Glutamate (R03243, EC 2.6.1.9). Catalysed by histidinol-phosphate aminotransferase: hisC (ADFLV_2728).
8) L-Histidinol phosphate <=> L-Histidinol. L-Histidinol phosphate + H2O <=> L-Histidinol + Orthophosphate (R03013, EC 3.1.3.15). Catalysed by histidinol-phosphatase (PHP family): hisJ (ADFLV_2598).
9) L-Histidinol <=> L-Histidinal. L-Histidinol + NAD+ <=> L-Histidinal + NADH + H+ (R03012, EC 1.1.1.23). Catalysed by histidinol dehydrogenase: hisD (ADFLV_0525).
10) L-Histidinal <=> L-Histidine. L-Histidinal + H2O + NAD+ <=> L-Histidine + NADH + H+ (R01163, EC 1.1.1.23). Catalysed by histidinol dehydrogenase: hisD.

Reaction sequence 7
1) L-Aspartate <=> 4-Phospho-L-aspartate. ATP + L-Aspartate <=> ADP + 4-Phospho-L-aspartate (R00480, EC 2.7.2.4). Catalysed by aspartate kinase: lysC (ADFLV_1567).
2) 4-Phospho-L-aspartate <=> L-Aspartate 4-semialdehyde. L-Aspartate 4-semialdehyde + Orthophosphate + NADP+ <=> 4-Phospho-L-aspartate + NADPH + H+ (R02291, EC 1.2.1.11). Catalysed by aspartate-semialdehyde dehydrogenase: asd (ADFLV_2366).
3) L-Aspartate 4-semialdehyde <=> (2S,4S)-4-Hydroxy-2,3,4,5-tetrahydrodipicolinate. L-Aspartate 4-semialdehyde + Pyruvate <=> (2S,4S)-4-Hydroxy-2,3,4,5-tetrahydrodipicolinate + H2O (R10147, EC 4.3.3.7). Catalysed by 4-hydroxy-tetrahydrodipicolinate synthase: dapA (ADFLV_1044).
4) (2S,4S)-4-Hydroxy-2,3,4,5-tetrahydrodipicolinate <=> 2,3,4,5-Tetrahydrodipicolinate. 2,3,4,5-Tetrahydrodipicolinate + NAD+ + H2O <=> (2S,4S)-4-Hydroxy-2,3,4,5-tetrahydrodipicolinate + NADH + H+ (R04198, EC 1.17.1.8). Catalysed by 4-hydroxy-tetrahydrodipicolinate reductase: dapB (ADFLV_2711). Alternatively: 2,3,4,5-Tetrahydrodipicolinate + NADP+ + H2O <=> (2S,4S)-4-Hydroxy-2,3,4,5-tetrahydrodipicolinate + NADPH + H+ (R04199, EC 1.17.1.8). Catalysed by 4-hydroxy-tetrahydrodipicolinate reductase: dapB.
5) 2,3,4,5-Tetrahydrodipicolinate <=> N-Succinyl-2-L-amino-6-oxoheptanedioate. Succinyl-CoA + 2,3,4,5-Tetrahydrodipicolinate + H2O <=> CoA + N-Succinyl-2-L-amino-6-oxoheptanedioate (R04365, EC 2.3.1.117). Catalysed by 2,3,4,5-tetrahydropyridine-2,6-dicarboxylate N-succinyltransferase: dapD (ADFLV_1890).
6) N-Succinyl-2-L-amino-6-oxoheptanedioate <=> N-Succinyl-LL-2,6-diaminoheptanedioate. N-Succinyl-LL-2,6-diaminoheptanedioate + 2-Oxoglutarate <=> N-Succinyl-2-L-amino-6-oxoheptanedioate + L-Glutamate (R04475, EC 2.6.1.17). Catalysed by acetylornithine/N-succinyldiaminopimelate aminotransferase: argD (ADFLV_0409), argDII (ADFLV_2015).
7) N-Succinyl-LL-2,6-diaminoheptanedioate <=> LL-2,6-Diaminoheptanedioate. N-Succinyl-LL-2,6-diaminoheptanedioate + H2O <=> Succinate + LL-2,6-Diaminoheptanedioate (R02734, EC 3.5.1.18). Catalysed by succinyl-diaminopimelate desuccinylase: dapE (ADFLV_1753).
8) LL-2,6-Diaminoheptanedioate <=> meso-2,6-Diaminoheptanedioate (R02735, EC 5.1.1.7). Catalysed by diaminopimelate epimerase: dapF (ADFLV_0184).
9) meso-2,6-Diaminoheptanedioate <=> L-Lysine. meso-2,6-Diaminoheptanedioate <=> L-Lysine + CO2 (R00451, EC 4.1.1.20). Catalysed by diaminopimelate decarboxylase: lysA (ADFLV_2730).

Reaction sequence 8 (genes listed for only part of it)
1) L-Aspartate <=> 4-Phospho-L-aspartate. Reaction R00480 (lysC), as in step 1 of reaction sequence 7.
2) 4-Phospho-L-aspartate <=> L-Aspartate 4-semialdehyde. Reaction R02291 (asd), as in step 2 of reaction sequence 7.
3) L-Aspartate 4-semialdehyde <=> L-Homoserine. L-Homoserine + NAD+ <=> L-Aspartate 4-semialdehyde + NADH + H+ (R01773, EC 1.1.1.3). Catalysed by homoserine dehydrogenase: hom (ADFLV_0158). Alternatively: L-Homoserine + NADP+ <=> L-Aspartate 4-semialdehyde + NADPH + H+ (R01775, EC 1.1.1.3). Catalysed by homoserine dehydrogenase: hom.
4) L-Homoserine <=> O-Succinyl-L-homoserine. Succinyl-CoA + L-Homoserine <=> CoA + O-Succinyl-L-homoserine (R01777, EC 2.3.1.46). Catalysed by homoserine O-acetyltransferase/O-succinyltransferase: metX (ADFLV_1228).
5) O-Succinyl-L-homoserine <=> L-Cystathionine. O-Succinyl-L-homoserine + L-Cysteine <=> L-Cystathionine + Succinate (R03260, EC 2.5.1.48). Catalysed by cystathionine gamma-synthase: ADFLV_2280.
6) From the product of step 3: L-Homoserine <=> O-Phospho-L-homoserine. ATP + L-Homoserine <=> ADP + O-Phospho-L-homoserine (R01771, EC 2.7.1.39). Catalysed by homoserine kinase: thrB (ADFLV_2679).
7) O-Phospho-L-homoserine <=> L-Cystathionine. Reaction R13363. No gene is listed for this step.
8) L-Cystathionine <=> L-Homocysteine. L-Cystathionine + H2O <=> L-Homocysteine + Ammonia + Pyruvate (R01286, EC 4.4.1.13). Catalysed by cysteine-S-conjugate beta-lyase: metC (ADFLV_2279); cysteine-S-conjugate beta-lyase: ADFLV_0473.
9) L-Homocysteine <=> L-Methionine. 5-Methyltetrahydrofolate + L-Homocysteine <=> Tetrahydrofolate + L-Methionine (R00946, EC 2.1.1.13). Catalysed by 5-methyltetrahydrofolate--homocysteine methyltransferase: metH (ADFLV_0214). Alternatively: 5-Methyltetrahydropteroyltri-L-glutamate + L-Homocysteine <=> Tetrahydropteroyltri-L-glutamate + L-Methionine (R04405, EC 2.1.1.14). Catalysed by 5-methyltetrahydropteroyltriglutamate--homocysteine methyltransferase: metE (ADFLV_2645).

Reaction sequence 9
1) ADP <=> dADP. dADP + Thioredoxin disulfide + H2O <=> Thioredoxin + ADP (R02017, EC 1.17.4.1). Catalysed by ribonucleoside-diphosphate reductase alpha chain: nrdA (ADFLV_0089); ribonucleoside-diphosphate reductase beta chain: nrdB (ADFLV_0090).

This pathway is Metabolic pathways - Arcobacter defluvii.
KEGG pathway adz01100
Class: Pathway map
